Pentose phosphate pathway in Eggerthella sp. CAG:368 (metagenomic species pangenome msp_1125)
Subsystem of Gut microbiome atlas model msp_1125, a genome-scale metabolic model of Eggerthella sp. CAG:368 (metagenomic species pangenome msp_1125). It holds 11 reactions.
The model file names no subsystems; reactions are grouped by the subsystem or pathway that their identifiers have in BiGG, VMH, KEGG or MetaCyc, so a group may be only a fragment of its pathway.

- ATP + D-Ribose → ADP + ribose-5-phosphate in the cytosol. ATP:D-ribose 5-phosphotransferase (EC 2.7.1.15), no gene assigned.
- ATP + ribose-5-phosphate → AMP + PRPP in the cytosol. ATP:D-ribose-5-phosphate pyrophosphotransferase (EC 2.7.6.1), no gene assigned.
- ribose-5-phosphate ⇌ D-Ribulose5-phosphate in the cytosol. D-Ribose-5-phosphate ketol-isomerase (EC 5.3.1.6), no gene assigned.
- D-Ribulose5-phosphate ⇌ D-Xylulose5-phosphate in the cytosol. D-Ribulose-5-phosphate 3-epimerase (EC 5.1.3.1), no gene assigned.
- Ribose 1-phosphate ⇌ ribose-5-phosphate in the cytosol. D-Ribose 1,5-phosphomutase (EC 5.4.2.2, 5.4.2.7), no gene assigned.
- NAD + beta-D-Glucose ⇌ NADH + H+ + Gluconolactone in the cytosol. beta-D-Glucose:NAD+ 1-oxoreductase (EC 1.1.1.47), no gene assigned.
- NADP + beta-D-Glucose ⇌ NADPH + H+ + Gluconolactone in the cytosol. beta-D-Glucose:NADP+ 1-oxoreductase (EC 1.1.1.47), no gene assigned.
- Glyceraldehyde3-phosphate + Sedoheptulose7-phosphate → ribose-5-phosphate + D-Xylulose5-phosphate in the cytosol. Sedoheptulose-7-phosphate:D-glyceraldehyde-3-phosphate (EC 2.2.1.1), no gene assigned.
- Glyceraldehyde3-phosphate + Sedoheptulose7-phosphate ⇌ D-fructose-6-phosphate + D-Erythrose4-phosphate in the cytosol. Sedoheptulose-7-phosphate:D-glyceraldehyde-3-phosphate (EC 2.2.1.2), no gene assigned.
- deoxyribose-1-phosphate ⇌ deoxyribose-5-phosphate in the cytosol. 2-Deoxy-D-ribose 1-phosphate 1,5-phosphomutase (EC 5.4.2.7), no gene assigned.
- ADP + deoxyribose-5-phosphate ⇌ ATP + Thyminose in the cytosol. Deoxyribokinase (EC 2.7.1.15), no gene assigned.